One subsystem of AGORA2 Pseudomonas fluorescens LMG 5329, a genome-scale metabolic model of Pseudomonas fluorescens LMG 5329, version 2.01: 9 reactions and 9 genes.
Reactions are grouped by the subsystem they have in other AGORA2 strains.

- H2O + 1D-myo-inositol 1-phosphate(2-) -> myo-inositol + phosphate in the cytoplasm. Myo-Inositol 1-Phosphatase (EC 3.1.3.25), encoded by K814_RS10330. Rhea 27673; KEGG R01185; MetaNetX MNXR101570.
- myo-inositol + NAD+ -> 2-Inosose + H+ + NADH in the cytoplasm. inositol 2 dehydrogenase (EC 1.1.1.18), encoded by K814_RS08275 or K814_RS10525 or K814_RS11310 or K814_RS30245. MetaNetX MNXR3109.
- 2-Inosose -> D-2,3-Diketo 4-deoxy-epi-inositol + H2O in the cytoplasm. 2-Inosose dehydratase (EC 4.2.1.44), encoded by K814_RS11285. MetaNetX MNXR73960.
- D-2,3-Diketo 4-deoxy-epi-inositol + H2O -> 2-deoxy-5-keto-D-gluconic acid + H+ in the cytoplasm. D-2,3-Diketo 4-deoxy-epi-inositol dehydratase (EC 3.7.1), encoded by K814_RS11300. MetaNetX MNXR87216.
- 5-Deoxy glucuronic acid <-> 2-deoxy-5-keto-D-gluconic acid in the cytoplasm. 5-deoxy-glucuronate isomerase (EC 5.3.1.-) (EC 5.3.1.30), encoded by K814_RS11290. MetaNetX MNXR18179.
- ATP + 2-deoxy-5-keto-D-gluconic acid -> ADP + 6-phosphonato-5-dehydro-2-deoxy-D-gluconate(3-) + H+ in the cytoplasm. 2-Deoxy-5-Keto-D-gluconate kinase (EC 2.7.1.92), encoded by K814_RS11280 and K814_RS11290. MetaNetX MNXR8291.
- D-2,3-Diketo 4-deoxy-epi-inositol + H2O -> 5-Deoxy glucuronic acid + H+ in the cytoplasm. D-2,3-Dikety 4-deoxy-epi-inisitol dehydratase (EC 3.7.1.22), encoded by K814_RS11300. MetaNetX MNXR75503.
- H2O + 1D-myo-inositol 3-phosphate(2-) -> myo-inositol + phosphate in the cytoplasm. Myo-Inositol 3-Phosphatase (EC 3.1.3.25), encoded by K814_RS10330. Rhea 30742; KEGG R01187; MetaNetX MNXR101574.
- H2O + 1D-myo-inositol 4-phosphate(2-) -> myo-inositol + phosphate in the cytoplasm. Myo-Inositol 4-Phosphatase (EC 3.1.3.25), encoded by K814_RS10330. Rhea 30738; KEGG R01186; MetaNetX MNXR101579.

Subsystem: Inositol phosphate metabolism